AGORA2 Escherichia coli p0305293 9: Nucleotide salvage pathway
Organism: Escherichia coli p0305293 9
4 reactions and 4 genes.

reaction | equation | compartment | EC | gene rule | PMID
ADPT: Adenine Phosphoribosyltransferase | Adenine + 5-Phospho-alpha-D-ribose 1-diphosphate => AMP + Diphosphate | cytosol | 2.4.2.7, 2.4.2.8 | ECP03052939_RS02335 | -
GUAPRT: Guanine Phosphoribosyltransferase | Guanine + 5-Phospho-alpha-D-ribose 1-diphosphate => GMP + Diphosphate | cytosol | 2.4.2.22, 2.4.2.7, 2.4.2.8 | ECP03052939_RS00605 or ECP03052939_RS01350 | -
HXPRT: Hypoxanthine Phosphoribosyltransferase (Hypoxanthine) | Hypoxanthine + 5-Phospho-alpha-D-ribose 1-diphosphate => IMP + Diphosphate | cytosol | 2.4.2.8 | ECP03052939_RS00605 | -
UPPRT: uracil phosphoribosyltransferase | 5-Phospho-alpha-D-ribose 1-diphosphate + uracil => Diphosphate + UMP | cytosol | 2.4.2.9 | ECP03052939_RS13240 and unknown gene | -

Genes: ECP03052939_RS02335, ECP03052939_RS00605, ECP03052939_RS01350, ECP03052939_RS13240